Aminosugar metabolism in Enterococcus faecalis B2685
Subsystem of AGORA2 Enterococcus faecalis B2685, a genome-scale metabolic model of Enterococcus faecalis B2685, version 2.01. It holds 12 reactions and 16 genes.

1. N-Acetylglucosamine Kinase, EC 2.7.1.59
   N-acetyl-D-glucosamine + ATP → N-acetyl-D-glucosamine 6-phosphate(2-) + ADP + H+  (cytosol)

2. N-Acetylglucosamine-6-Phosphate Deacetylase, EC 3.5.1.25
   N-acetyl-D-glucosamine 6-phosphate(2-) + H2O → Acetate + D-Glucosamine 6-phosphate  (cytosol)
   Genes: SOI_RS19340 or SOI_RS11150

3. Glucosamine-6-Phosphate Deaminase, EC 3.5.99.6
   D-Glucosamine 6-phosphate + H2O → D-Fructose 6-phosphate + Ammonium  (cytosol)
   Genes: SOI_RS06490 or SOI_RS06415

4. Glutamine-Fructose-6-Phosphate Transaminase, EC 2.6.1.16
   D-Fructose 6-phosphate + L-glutamine → D-Glucosamine 6-phosphate + L-glutamate  (cytosol)
   Genes: 1157388.3.2056.peg

5. N-acetylmannosamine 6-phosphate epimerase, EC 5.1.3.9
   N-acetyl-D-mannosamine 6-phosphate(2-) ⇌ N-acetyl-D-glucosamine 6-phosphate(2-)  (cytosol)
   Genes: SOI_RS07315

6. UDP-N-Acetylglucosamine Diphosphorylase, EC 2.7.7.23
   N-Acetyl-D-glucosamine 1-phosphate + H+ + UTP → Diphosphate + UDP-N-acetyl-alpha-D-glucosamine(2-)  (cytosol)
   Genes: 1157388.3.101_5_4.peg

7. UDP-N-acetylglucosamine 2-epimerase, EC 5.1.3.14
   UDP-N-acetyl-alpha-D-glucosamine(2-) ⇌ UDP-N-acetyl-D-mannosamine  (cytosol)
   Genes: SOI_RS18410

8. beta-1,4-N-acetylmannosaminyltransferase, EC 2.4.1.187
   UDP-N-acetyl-D-mannosamine + Undecaprenyl diphospho N-acetyl-glucosamine ⇌ N-Acetyl-beta-D-mannosaminyl-1,4-N-acetyl-D- glucosaminyldiphosphoundecaprenol + H+ + UDP  (cytosol)
   Genes: SOI_RS10460

9. UDP-N-acetyl-D-glucosamine 2-epimerase (Hydrolysis), EC 3.2.1.183, 5.1.3.14, 5.1.3.7
   H2O + UDP-N-acetyl-alpha-D-glucosamine(2-) ⇌ N-acetyl-D-mannosamine + H+ + UDP  (cytosol)
   Genes: SOI_RS18410

10. UDP-N-Acetylglucosamine 4-Epimerase, EC 5.1.3.7
   UDP-N-acetyl-alpha-D-glucosamine(2-) ⇌ UDP-N-acetyl-D-galactosamine(2-)  (cytosol)
   Genes: SOI_RS09965 or SOI_RS07845 or SOI_RS15225 or SOI_RS17750

11. UDP-N-acetylglucosamine 1-carboxyvinyltransferase (EC 2.5.1.7)
   Phosphoenolpyruvate + UDP-N-acetyl-alpha-D-glucosamine(2-) ⇌ phosphate + UDP-N-acetyl-3-O-(1-carboxyvinyl)-D-glucosamine  (cytosol)
   Genes: SOI_RS16880 or SOI_RS10440

12. UDPgalactopyranose mutase, EC 5.4.99.9
   UDP-D-galactose(2-) → UDP-D-galacto-1,4-furanose  (cytosol)
   Genes: SOI_RS16495